De Novo Triacylglycerol Biosynthesis TG(18:1(9Z)/20:1(11Z)/20:5(5Z,8Z,11Z,14Z,17Z)) (SMP0075250, PW076266)

Organism: Bos taurus
Category: Metabolic

Description
A triglyceride (TG, triacylglycerol, TAG, or triacylglyceride) is an ester derived from glycerol and three fatty acids. Triglycerides are the main constituents of body fat in humans and other animals, as well as vegetable fat. They are also present in the blood to enable the bidirectional transference of adipose fat and blood glucose from the liver, and are a major component of human skin oils (Wikipedia). De novo biosynthesis of triglycerides is also known as the phosphatidic acid pathway, and it is mainly associated with the liver and adipose tissue. All membrane-localized enzymes are coloured dark green in the image. First, dihydroxyacetone phosphate (or glycerone phosphate) from glycolysis is used by the cytosolic enzyme glycerol-3-phosphate dehydrogenase [NAD(+)] to synthesize sn-glycerol 3-phosphate. Second, the mitochondrial outer membrane enzyme glycerol-3-phosphate acyltransferase esterifies an acyl-group to the sn-1 position of sn-glycerol 3-phosphate to form 1-acyl-sn-glycerol 3-phosphate (lysophosphatidic acid or LPA). The next three steps are localized to the endoplasmic reticulum membrane. The enzyme 1-acyl-sn-glycerol-3-phosphate acyltransferase converts LPA into phosphatidic acid (1,2-diacyl-sn-glycerol 3-phosphate) by esterifying an acyl-group to the sn-2 position of the glycerol backbone. Next, magnesium-dependent phosphatidate phosphatase catalyzes the conversion of phosphatidic acid into diacylglycerol. Last, the enzyme diacylglycerol O-acyltransferase synthesizes triacylglycerol from diacylglycerol and a fatty acyl-CoA.

Proteins
Glycerol-3-phosphate dehydrogenase [NAD(+)], cytoplasmic (GPD1, Q5EA88); Dihydroxyacetone phosphate acyltransferase (GNPAT, A4IF87); Lipin 1 (LPIN1, E1BPE8); Diacylglycerol O-acyltransferase 1 (DGAT1, Q8MK44); 1-acyl-sn-glycerol-3-phosphate acyltransferase alpha (AGPAT1, Q95JH2)

Metabolites
Coenzyme A; DG(18:1(9Z)/20:1(11Z)/0:0); Dihydroxyacetone phosphate; Eicosapentaenoyl-CoA; Glycerol 3-phosphate; Gondoyl-CoA; Hydrogen Ion; LPA(18:1(9Z)/0:0); NAD; NADH; Oleoyl-CoA; PA(18:1(9Z)/20:1(11Z)); Phosphate; TG(18:1(9Z)/20:1(11Z)/20:5(5Z,8Z,11Z,14Z,17Z)); Water

Reactions and transport
1. NADH + Dihydroxyacetone phosphate + Hydrogen Ion => NAD + Glycerol 3-phosphate; enzyme: Glycerol-3-phosphate dehydrogenase [NAD(+)], cytoplasmic (GPD1)
2. Oleoyl-CoA + Glycerol 3-phosphate => Coenzyme A + LPA(18:1(9Z)/0:0); enzyme: Dihydroxyacetone phosphate acyltransferase (GNPAT)
3. Transport: LPA(18:1(9Z)/0:0) [Mitochondrial Outer Membrane] => LPA(18:1(9Z)/0:0) [Endoplasmic Reticulum Membrane]
4. LPA(18:1(9Z)/0:0) + Gondoyl-CoA => Coenzyme A + PA(18:1(9Z)/20:1(11Z)); enzyme: 1-acyl-sn-glycerol-3-phosphate acyltransferase alpha (AGPAT1)
5. Water + PA(18:1(9Z)/20:1(11Z)) => DG(18:1(9Z)/20:1(11Z)/0:0) + Phosphate; enzyme: Lipin 1 (LPIN1)
6. Eicosapentaenoyl-CoA + DG(18:1(9Z)/20:1(11Z)/0:0) => Coenzyme A + TG(18:1(9Z)/20:1(11Z)/20:5(5Z,8Z,11Z,14Z,17Z)); enzyme: Diacylglycerol O-acyltransferase 1 (DGAT1)

Linked pathways
Glycolysis via Dihydroxyacetone phosphate